One subsystem of Model Exported from COBRA Toolbox (emilpaulitz/PCM), a genome-scale metabolic model of an organism or community that the file does not name: 5 reactions.

reaction | equation | compartment | EC | gene rule | PMID
L-glutamate 1-carboxy-lyase (4-aminobutanoate-forming) | Glutamate + H+, proton + 0.447505 prot_standard => 4-Aminobutanoate + CO2, carbon dioxide | chloroplast | 4.1.1.15 | - | -
4-aminobutanoate:2-oxoglutarate aminotransferase | alpha-Ketoglutarate, 2-Oxoglutarate + H+, proton + 4-Aminobutanoate + 0.447505 prot_standard => Glutamate + Succinate semialdehyde | chloroplast | 2.6.1.19 | - | -
4-aminobutanoate:2-oxoglutarate aminotransferase (reversible) | Glutamate + Succinate semialdehyde + 0.447505 prot_standard => alpha-Ketoglutarate, 2-Oxoglutarate + H+, proton + 4-Aminobutanoate | chloroplast | 2.6.1.19 | - | -
succinate-semialdehyde:NAD+ oxidoreductase | H2O, water + Succinate semialdehyde + NAD+ + 0.447505 prot_standard => NADH + Succinate + H+, proton | chloroplast | 1.2.1.16, 1.2.1.24 | - | -
succinate:quinone oxidoreductase | Succinate + Quinone + 0.447505 prot_standard => 2 H+, proton + Hydroquinone + Fumarate | chloroplast | 1.3.5.1 | - | -

Subsystem: Butanoate metabolism